MetaCyc:pyrimidine deoxyribonucleotides de novo biosynthesis II in an organism or community that the file does not name
Subsystem of Model Exported from COBRA Toolbox (emilpaulitz/PCM), a genome-scale metabolic model of an organism or community that the file does not name. It holds 4 reactions and 2 genes.

- Adenosine 5-triphosphate + H+, proton + dTDP ⇌ Adenosine 5-diphosphate + dTTP in the chloroplast. ATP:dTDP phosphotransferase (EC 2.7.4.6), encoded by IHE45_14G106700 or lcl_JAFBII010000014.1_prot_KAH7664216.1_1599.
- H2O, water + H+, proton + dUTP → Diphosphate, Pyrophosphate + dUMP in the chloroplast. dUTP nucleotidohydrolase (EC 3.6.1.23), encoded by unknown gene. Evidence and GPR from Uniprot or BRENDA
- Formate + Uridine triphosphate + H+, proton → H2O, water + CO2, carbon dioxide + dUTP in the chloroplast. UTP:formate 2'-oxidoreductase (EC 1.1.98.6), no gene assigned. Evidence and GPR from Uniprot or BRENDA
- H2O, water + dCTP → Ammonia + 3 H+, proton + dUTP in the chloroplast. dCTP aminohydrolase (EC 3.5.4.13), no gene assigned. Evidence and GPR from Uniprot or BRENDA